One subsystem of SRR9205905.asm1 (Gibbons-Lab/2021_microbiome_course_data), a genome-scale metabolic model of an organism or community that the file does not name: 95 reactions and 4 genes.
The model file names no subsystems; reactions are grouped by the subsystem or pathway that their identifiers have in BiGG, VMH, KEGG or MetaCyc, so a group may be only a fragment of its pathway.

1. 3 Hydroxyacyl ACPCoA Transacylase
   (R)-3-Hydroxyoctanoyl-[acyl-carrier protein] + CoA <=> Acyl carrier protein + (R)-Hydroxyoctanoyl-CoA  (cytosol)

2. 3 hydroxyacyl Coa dehydratase   3R  3 hydroxyoctanoyl CoA
   (R)-Hydroxyoctanoyl-CoA <=> H2O + Trans-Oct-2-enoyl-CoA  (cytosol)
   Genes: k141_56_69

3. R hydroxy acyl CoA thioesterase  C80
   (R)-Hydroxyoctanoyl-CoA + H2O => 3 hydroxyoctanoic acid + CoA + H+  (cytosol)

4. R 3 Hydroxyacid Acyl CoA Synthetase  C80
   3 hydroxyoctanoic acid + ATP + CoA => (R)-Hydroxyoctanoyl-CoA + AMP + Diphosphate  (cytosol)
   Genes: k141_24_51 or k141_45_81

5. 3R  3 Hydroxyacyl CoANADP oxidoreductase, EC 1.1.1.36
   3-Oxooctanoyl-CoA + H+ + NADPH <=> (R)-Hydroxyoctanoyl-CoA + NADP+  (cytosol)
   Genes: k141_10_119

6. R 3 Hydroxyacid Acyl CoA Synthetase  C40
   ATP + (R)-3-Hydroxybutanoate + CoA => (R)-3-Hydroxybutyryl-CoA + AMP + Diphosphate  (cytosol)
   Genes: k141_24_51 or k141_45_81

7. 3R  3 Hydroxyacyl CoANADP oxidoreductase, EC 1.1.1.36
   3-Oxodecanoyl-CoA + H+ + NADPH <=> (R)-Hydroxydecanoyl-CoA + NADP+  (cytosol)
   Genes: k141_10_119

8. 3 hydroxyacyl Coa dehydratase   3R  3 hydroxydecanoyl CoA
   (R)-Hydroxydecanoyl-CoA <=> Trans-Dec-2-enoyl-CoA + H2O  (cytosol)
   Genes: k141_56_69

9. R hydroxy acyl CoA thioesterase  C100
   (R)-Hydroxydecanoyl-CoA + H2O => 3 hydroxydecanoic acid + CoA + H+  (cytosol)

10. R 3 Hydroxyacid Acyl CoA Synthetase  C100
   3 hydroxydecanoic acid + ATP + CoA => (R)-Hydroxydecanoyl-CoA + AMP + Diphosphate  (cytosol)
   Genes: k141_24_51 or k141_45_81

11. 3R  3 Hydroxyacyl CoANADP oxidoreductase
   3 oxo 4Z decenoyl CoA + H+ + NADPH <=> 3 Hydroxy 4Z decenoyl CoA + NADP+  (cytosol)
   Genes: k141_10_119

12. 3 hydroxyacyl Coa dehydratase   R  3 hydroxy  4Z  decenyl CoA
   3 Hydroxy 4Z decenoyl CoA <=> 2 trans 4 cis decadienoyl CoA + H2O  (cytosol)
   Genes: k141_56_69

13. R hydroxy phenyl acyl CoA thioesterase  C101
   3 Hydroxy 4Z decenoyl CoA + H2O => 3 Hydroxy 4Z decenic acid + CoA + H+  (cytosol)

14. R 3 Hydroxyacid Acyl CoA Synthetase  C101
   3 Hydroxy 4Z decenic acid + ATP + CoA => 3 Hydroxy 4Z decenoyl CoA + AMP + Diphosphate  (cytosol)
   Genes: k141_24_51 or k141_45_81

15. R  Hydroxyacyl CoANADP oxidoreductase
   3-Oxododecanoyl-CoA + H+ + NADPH <=> (R)-3-Hydroxydodecanoyl-CoA + NADP+  (cytosol)
   Genes: k141_10_119

16. 3 hydroxyacyl Coa dehydratase   3R  3 hydroxydodecanoyl CoA
   (R)-3-Hydroxydodecanoyl-CoA <=> Trans-Dodec-2-enoyl-CoA + H2O  (cytosol)
   Genes: k141_56_69

17. R hydroxy acyl CoA thioesterase  C120
   (R)-3-Hydroxydodecanoyl-CoA + H2O => 3 Hydroxydodecanoic acid + CoA + H+  (cytosol)

18. R 3 Hydroxyacid Acyl CoA Synthetase  C120
   3 Hydroxydodecanoic acid + ATP + CoA => (R)-3-Hydroxydodecanoyl-CoA + AMP + Diphosphate  (cytosol)
   Genes: k141_24_51 or k141_45_81

19. R  Hydroxyacyl CoANADP oxidoreductase
   3 oxo 5Z dodedecenyl CoA + H+ + NADPH <=> (R)-Hydroxydodecanoyl-5-en-CoA + NADP+  (cytosol)
   Genes: k141_10_119

20. 3 hydroxyacyl Coa dehydratase   3R  3 hydroxy  5Z  dodedecenyl CoA
   (R)-Hydroxydodecanoyl-5-en-CoA <=> Trans cis dodedeca 2 5 dienoyl CoA + H2O  (cytosol)
   Genes: k141_56_69

21. R hydroxy acyl CoA thioesterase  C121
   (R)-Hydroxydodecanoyl-5-en-CoA + H2O => 3 Hydroxydodecanoic 5 en acid + CoA + H+  (cytosol)

22. R 3 Hydroxyacid Acyl CoA Synthetase  C121
   3 Hydroxydodecanoic 5 en acid + ATP + CoA => (R)-Hydroxydodecanoyl-5-en-CoA + AMP + Diphosphate  (cytosol)
   Genes: k141_24_51 or k141_45_81

23. R  Hydroxyacyl CoANADP oxidoreductase
   3 oxo 6Z dodedecenyl CoA + H+ + NADPH <=> 3 hydroxy 6Z dodedecenyl CoA + NADP+  (cytosol)
   Genes: k141_10_119

24. 3 hydroxyacyl Coa dehydratase   R  3 hydroxy  6Z  dodedecenyl CoA
   3 hydroxy 6Z dodedecenyl CoA <=> Trans cis dodedec 2 6 dienoyl CoA + H2O  (cytosol)
   Genes: k141_56_69

25. R hydroxy acyl CoA thioesterase  C121d6
   3 hydroxy 6Z dodedecenyl CoA + H2O => 3 Hydroxydodecanoic 6 en acid + CoA + H+  (cytosol)

26. R 3 Hydroxyacid Acyl CoA Synthetase  C121d6
   3 Hydroxydodecanoic 6 en acid + ATP + CoA => 3 hydroxy 6Z dodedecenyl CoA + AMP + Diphosphate  (cytosol)
   Genes: k141_24_51 or k141_45_81

27. 3R  3 Hydroxyacyl CoANADP oxidoreductase, EC 1.1.1.36
   3-Oxotetradecanoyl-CoA + H+ + NADPH <=> (R)-3-hydroxytetradecanoyl-coa + NADP+  (cytosol)
   Genes: k141_10_119

28. 3 hydroxyacyl Coa dehydratase   3R  3 hydroxytetradecanoyl CoA
   (R)-3-hydroxytetradecanoyl-coa <=> H2O + Trans-Tetradec-2-enoyl-CoA  (cytosol)
   Genes: k141_56_69

29. R hydroxy acyl CoA thioesterase  C140
   (R)-3-hydroxytetradecanoyl-coa + H2O => 3 Hydroxytetradecanoic acid + CoA + H+  (cytosol)

30. R 3 Hydroxyacid Acyl CoA Synthetase  C140
   3 Hydroxytetradecanoic acid + ATP + CoA => (R)-3-hydroxytetradecanoyl-coa + AMP + Diphosphate  (cytosol)
   Genes: k141_24_51 or k141_45_81

31. R  Hydroxyacyl CoANADP oxidoreductase
   3 oxo 5Z tetradecenyl CoA + H+ + NADPH <=> 3 hydroxy 5Z tetradecenyl CoA + NADP+  (cytosol)
   Genes: k141_10_119

32. 3 hydroxyacyl Coa dehydratase   3R  3 hydroxy  5Z  tetradecenyl CoA
   3 hydroxy 5Z tetradecenyl CoA <=> H2O + Trans cis tetradeca 2 5 dienoyl CoA  (cytosol)
   Genes: k141_56_69

33. R hydroxy acyl CoA thioesterase  C141
   3 hydroxy 5Z tetradecenyl CoA + H2O => 3 hydroxy 5Z tetradecenic acid + CoA + H+  (cytosol)

34. R 3 Hydroxyacid Acyl CoA Synthetase  C141
   3 hydroxy 5Z tetradecenic acid + ATP + CoA => 3 hydroxy 5Z tetradecenyl CoA + AMP + Diphosphate  (cytosol)
   Genes: k141_24_51 or k141_45_81

35. R  Hydroxyacyl CoANADP oxidoreductase
   3 oxo 7Z tetradecenyl CoA + H+ + NADPH <=> (R)-3-hydroxy-cis-myristol-7-eoyl-CoA + NADP+  (cytosol)
   Genes: k141_10_119

36. 3 hydroxyacyl Coa dehydratase   3R  3 hydroxy  7Z  tetradecenyl CoA
   (R)-3-hydroxy-cis-myristol-7-eoyl-CoA <=> H2O + Trans cis tetradeca 2 7 dienoyl CoA  (cytosol)
   Genes: k141_56_69

37. R hydroxy acyl CoA thioesterase  C141
   (R)-3-hydroxy-cis-myristol-7-eoyl-CoA + H2O => 3 hydroxy cis myristol 7 en + CoA + H+  (cytosol)

38. R 3 Hydroxyacid Acyl CoA Synthetase  C141
   3 hydroxy cis myristol 7 en + ATP + CoA => (R)-3-hydroxy-cis-myristol-7-eoyl-CoA + AMP + Diphosphate  (cytosol)
   Genes: k141_24_51 or k141_45_81

39. R  Hydroxyacyl CoANADP oxidoreductase
   3 oxo 5Z 8Z tetradec dienyl CoA + H+ + NADPH <=> 3 hydroxy 5Z 8Z tetradecedienyl CoA + NADP+  (cytosol)
   Genes: k141_10_119

40. 3 hydroxyacyl Coa dehydratase   3R  3 hydroxy 5Z 8Z  tetradecedienyl CoA
   3 hydroxy 5Z 8Z tetradecedienyl CoA <=> H2O + Trans cis cis tetradec 2 5 8 trienoyl CoA  (cytosol)
   Genes: k141_56_69

41. R hydroxy acyl CoA thioesterase  C142
   3 hydroxy 5Z 8Z tetradecedienyl CoA + H2O => 3 hydroxy 5Z 8Z tetradecedienic acid + CoA + H+  (cytosol)

42. R 3 Hydroxyacid Acyl CoA Synthetase  C142
   3 hydroxy 5Z 8Z tetradecedienic acid + ATP + CoA => 3 hydroxy 5Z 8Z tetradecedienyl CoA + AMP + Diphosphate  (cytosol)
   Genes: k141_24_51 or k141_45_81

43. 3R  3 Hydroxyacyl CoANADP oxidoreductase, EC 1.1.1.36
   3-Oxohexanoyl-CoA + H+ + NADPH <=> (R)-Hydroxyhexanoyl-CoA + NADP+  (cytosol)
   Genes: k141_10_119

44. 3 hydroxyacyl Coa dehydratase   3R  3 hydroxyhexanoyl CoA
   (R)-Hydroxyhexanoyl-CoA <=> H2O + Trans-Hex-2-enoyl-CoA  (cytosol)
   Genes: k141_56_69

45. R hydroxy acyl CoA thioesterase  C60
   (R)-Hydroxyhexanoyl-CoA + H2O => 3 hydroxyhexanoic acid + CoA + H+  (cytosol)

46. R 3 Hydroxyacid Acyl CoA Synthetase  C60
   3 hydroxyhexanoic acid + ATP + CoA => (R)-Hydroxyhexanoyl-CoA + AMP + Diphosphate  (cytosol)
   Genes: k141_24_51 or k141_45_81

47. 3R  3 Hydroxyacyl CoANADP oxidoreductase
   3 oxoheptanoyl CoA + H+ + NADPH <=> 3 Hydroxyheptanoyl CoA + NADP+  (cytosol)
   Genes: k141_10_119

48. 3 hydroxyacyl Coa dehydratase   3R  3 hydroxyheptanoyl CoA
   3 Hydroxyheptanoyl CoA <=> H2O + Hep 2 enoyl CoA  (cytosol)
   Genes: k141_56_69

49. R hydroxy acyl CoA thioesterase  C70
   3 Hydroxyheptanoyl CoA + H2O => 3 hydroxyheptanoic acid + CoA + H+  (cytosol)

50. R 3 Hydroxyacid Acyl CoA Synthetase  C70
   3 hydroxyheptanoic acid + ATP + CoA => 3 Hydroxyheptanoyl CoA + AMP + Diphosphate  (cytosol)
   Genes: k141_24_51 or k141_45_81

51. 3R  3 Hydroxyacyl CoANADP oxidoreductase
   3 Oxononanoyl CoA + H+ + NADPH <=> 3 Hydroxynonanoyl CoA + NADP+  (cytosol)
   Genes: k141_10_119

52. 3 hydroxyacyl Coa dehydratase   3R  3 hydroxynonanoyl CoA
   3 Hydroxynonanoyl CoA <=> H2O + Nona 2 enoyl CoA  (cytosol)
   Genes: k141_56_69

53. R hydroxy acyl CoA thioesterase  C90
   3 Hydroxynonanoyl CoA + H2O => 3 hydroxynonanoic acid + CoA + H+  (cytosol)

54. R 3 Hydroxyacid Acyl CoA Synthetase  C90
   3 hydroxynonanoic acid + ATP + CoA => 3 Hydroxynonanoyl CoA + AMP + Diphosphate  (cytosol)
   Genes: k141_24_51 or k141_45_81

55. R  Hydroxyacyl CoANADP oxidoreductase
   3 Oxophenyldecanoyl CoA + H+ + NADPH <=> 3 Hydroxyphenyldecanoyl CoA + NADP+  (cytosol)
   Genes: k141_10_119

56. 3 hydroxyacyl Coa dehydratase   3R  3 hydroxyphenyldecanoyl CoA
   3 Hydroxyphenyldecanoyl CoA <=> H2O + Phenyl deca 2 enoyl CoA  (cytosol)
   Genes: k141_56_69

57. R hydroxy phenyl acyl CoA thioesterase  Phenyl C100
   3 Hydroxyphenyldecanoyl CoA + H2O => 3 Hydroxy 10 phenyldecanoic acid + CoA + H+  (cytosol)

58. R 3 Hydroxyacid Acyl CoA Synthetase  Phenyl C100
   3 Hydroxy 10 phenyldecanoic acid + ATP + CoA => 3 Hydroxyphenyldecanoyl CoA + AMP + Diphosphate  (cytosol)
   Genes: k141_24_51

59. R  Hydroxyacyl CoANADP oxidoreductase
   3 Oxophenylbutanoyl CoA + H+ + NADPH <=> 3 Hydroxyphenylbutanoyl CoA + NADP+  (cytosol)
   Genes: k141_10_119

60. 3 hydroxyacyl Coa dehydratase   3R  3 hydroxyphenylbutanoyl CoA
   3 Hydroxyphenylbutanoyl CoA <=> H2O + 4 Phenyl but 2 enoyl CoA  (cytosol)
   Genes: k141_56_69

61. R hydroxy phenyl acyl CoA thioesterase  Phenyl C40
   3 Hydroxyphenylbutanoyl CoA + H2O => 3 Hydroxyphenylbutanoic acid + CoA + H+  (cytosol)

62. R 3 Hydroxyacid Acyl CoA Synthetase  Phenyl C40
   3 Hydroxyphenylbutanoic acid + ATP + CoA => 3 Hydroxyphenylbutanoyl CoA + AMP + Diphosphate  (cytosol)
   Genes: k141_24_51

63. R  Hydroxyacyl CoANADP oxidoreductase
   3 Oxophenylpentanoyl CoA + H+ + NADPH <=> 3 Hydroxyphenylpentanoyl CoA + NADP+  (cytosol)
   Genes: k141_10_119

64. 3 hydroxyacyl Coa dehydratase   3R  3 hydroxyphenylpentanoyl CoA
   3 Hydroxyphenylpentanoyl CoA <=> H2O + Phenyl pent 2 enoyl CoA  (cytosol)
   Genes: k141_56_69

65. R hydroxy phenyl acyl CoA thioesterase  Phenyl C50
   3 Hydroxyphenylpentanoyl CoA + H2O => 3 Hydroxy 5 phenylpentanoic acic + CoA + H+  (cytosol)

66. R 3 Hydroxyacid Acyl CoA Synthetase  Phenyl C50
   3 Hydroxy 5 phenylpentanoic acic + ATP + CoA => 3 Hydroxyphenylpentanoyl CoA + AMP + Diphosphate  (cytosol)
   Genes: k141_24_51

67. R  Hydroxyacyl CoANADP oxidoreductase
   3 Oxophenylhexanoyl CoA + H+ + NADPH <=> 3 Hydroxyphenylhexanoyl CoA + NADP+  (cytosol)
   Genes: k141_10_119

68. 3 hydroxyacyl Coa dehydratase   3R  3 hydroxyphenylhexanoyl CoA
   3 Hydroxyphenylhexanoyl CoA <=> H2O + Phenyl hexa 2 enoyl CoA  (cytosol)
   Genes: k141_56_69

69. R hydroxy phenyl acyl CoA thioesterase  Phenyl C60
   3 Hydroxyphenylhexanoyl CoA + H2O => 3 Hydroxy 6 phenylhexanoic acid + CoA + H+  (cytosol)

70. R 3 Hydroxyacid Acyl CoA Synthetase  Phenyl C60
   3 Hydroxy 6 phenylhexanoic acid + ATP + CoA => 3 Hydroxyphenylhexanoyl CoA + AMP + Diphosphate  (cytosol)
   Genes: k141_24_51

71. R  Hydroxyacyl CoANADP oxidoreductase
   3 Oxophenylheptanoyl CoA + H+ + NADPH <=> 3 Hydroxyphenylheptanoyl CoA + NADP+  (cytosol)
   Genes: k141_10_119

72. 3 hydroxyacyl Coa dehydratase   3R  3 hydroxyphenylheptanoyl CoA
   3 Hydroxyphenylheptanoyl CoA <=> H2O + Phenyl hepta 2 enoyl CoA  (cytosol)
   Genes: k141_56_69

73. R hydroxy phenyl acyl CoA thioesterase  Phenyl C70
   3 Hydroxyphenylheptanoyl CoA + H2O => 3 Hydroxy 7 phenylheptanoic acid + CoA + H+  (cytosol)

74. R 3 Hydroxyacid Acyl CoA Synthetase  Phenyl C70
   3 Hydroxy 7 phenylheptanoic acid + ATP + CoA => 3 Hydroxyphenylheptanoyl CoA + AMP + Diphosphate  (cytosol)
   Genes: k141_24_51

75. R  Hydroxyacyl CoANADP oxidoreductase
   3 Oxophenyloctanoyl CoA + H+ + NADPH <=> 3 Hydroxyphenyloctanoyl CoA + NADP+  (cytosol)
   Genes: k141_10_119

76. 3 hydroxyacyl Coa dehydratase   3R  3 hydroxyphenyloctanoyl CoA
   3 Hydroxyphenyloctanoyl CoA <=> H2O + Phenyl octa 2 enoyl CoA  (cytosol)
   Genes: k141_56_69

77. R hydroxy phenyl acyl CoA thioesterase  Phenyl C80
   3 Hydroxyphenyloctanoyl CoA + H2O => 3 Hydroxy 8 phenyloctanoic acid + CoA + H+  (cytosol)

78. R 3 Hydroxyacid Acyl CoA Synthetase  Phenyl C80
   3 Hydroxy 8 phenyloctanoic acid + ATP + CoA => 3 Hydroxyphenyloctanoyl CoA + AMP + Diphosphate  (cytosol)
   Genes: k141_24_51

79. R  Hydroxyacyl CoANADP oxidoreductase
   3 Oxophenylnonanoyl CoA + H+ + NADPH <=> 3 Hydroxyphenylnonanoyl CoA + NADP+  (cytosol)
   Genes: k141_10_119

80. 3 hydroxyacyl Coa dehydratase   3R  3 hydroxyphenylnonanoyl CoA
   3 Hydroxyphenylnonanoyl CoA <=> H2O + Phenyl nona 2 enoyl CoA  (cytosol)
   Genes: k141_56_69

81. R hydroxy phenyl acyl CoA thioesterase  Phenyl C90
   3 Hydroxyphenylnonanoyl CoA + H2O => 3 Hydroxy 9 phenylnonanoic acid + CoA + H+  (cytosol)

82. R 3 Hydroxyacid Acyl CoA Synthetase  Phenyl C90
   3 Hydroxy 9 phenylnonanoic acid + ATP + CoA => 3 Hydroxyphenylnonanoyl CoA + AMP + Diphosphate  (cytosol)
   Genes: k141_24_51

83. R  Hydroxyacyl CoANADP oxidoreductase
   3 Oxo 6 acetylthiohexanoyl CoA + H+ + NADPH <=> 3 Hydroxy 6 acetylthiohexanoyl CoA + NADP+  (cytosol)
   Genes: k141_10_119

84. 3 hydroxyacyl Coa dehydratase   3R  3 hydroxy 6 acetylthiohexanoyl CoA
   3 Hydroxy 6 acetylthiohexanoyl CoA <=> 6 acetylthiohex 2 enoyl CoA + H2O  (cytosol)
   Genes: k141_56_69

85. R hydroxy acetylthio acyl CoA thioesterase  Acetylthio C60
   3 Hydroxy 6 acetylthiohexanoyl CoA + H2O => 3 Hydroxy 6acetylthiohexanoic acid + CoA + H+  (cytosol)

86. R 3 Hydroxyacid Acyl CoA Synthetase  Acetylthio C60
   3 Hydroxy 6acetylthiohexanoic acid + ATP + CoA => 3 Hydroxy 6 acetylthiohexanoyl CoA + AMP + Diphosphate  (cytosol)
   Genes: k141_24_51

87. R 3 Hydroxyacid Acyl CoA Synthetase  C160
   3 Hydroxyhexadecanoic acid + ATP + CoA => 3 Hydroxyhexadecanoyl CoA + AMP + Diphosphate  (cytosol)
   Genes: k141_24_51 or k141_45_81

88. 3 hydroxyacyl Coa dehydratase   3R  3 hydroxyhexadecanoyl CoA
   3 Hydroxyhexadecanoyl CoA <=> H2O + Trans-Hexadec-2-enoyl-CoA  (cytosol)
   Genes: k141_56_69

89. R hydroxy acyl CoA thioesterase  C160
   3 Hydroxyhexadecanoyl CoA + H2O => 3 Hydroxyhexadecanoic acid + CoA + H+  (cytosol)

90. R 3 Hydroxyacid Acyl CoA Synthetase  C50
   3 Hydroxypentanoic acid + ATP + CoA => 3 Hydroxpypentoyl CoA + AMP + Diphosphate  (cytosol)
   Genes: k141_24_51 or k141_45_81

91. 3 hydroxyacyl Coa dehydratase   3R  3 hydroxypentanoyl CoA
   3 Hydroxpypentoyl CoA <=> H2O + Pent-2-enoyl-CoA  (cytosol)
   Genes: k141_56_69

92. R hydroxy acyl CoA thioesterase  C50
   3 Hydroxpypentoyl CoA + H2O => 3 Hydroxypentanoic acid + CoA + H+  (cytosol)

93. R 3 Hydroxyacid Acyl CoA Synthetase  Acetylthio C40
   3 Hydroxy 4 acetylthiobutanoic acid + ATP + CoA => 3 Hydroxy 4 acetylthiobutanyl CoA + AMP + Diphosphate  (cytosol)
   Genes: k141_24_51

94. 3 hydroxyacyl Coa dehydratase   3R  3 hydroxy 4 acetylthiobutanoyl CoA
   3 Hydroxy 4 acetylthiobutanyl CoA <=> 4 acetylthiobut 2 enoyl CoA + H2O  (cytosol)
   Genes: k141_56_69

95. R hydroxy acetylthio acyl CoA thioesterase  Acetylthio C40
   3 Hydroxy 4 acetylthiobutanyl CoA + H2O => 3 Hydroxy 4 acetylthiobutanoic acid + CoA + H+  (cytosol)

Subsystem: PHAs Metabolism